Lactobacillus acidophilus strain P2 (Tjmoutinho/Lactobacillus): Exchange and demand reactions
Organism: Lactobacillus acidophilus
93 reactions.

Boundary reactions, extracellular, both ways: H+; L-methionine R-oxide; Pb; Glycine; L-alanylglycine; ala-L-Thr-L; ala-L-glu-L; Salicin; Cd2+; GLUM; D-Fructose; Glycerol-3-phosphate; H2O; Cu2+; D-Mannitol; Cys-Gly; NH3; Maltose; Glycerol; Gly-Met; Phosphate; L-Methionine; Zn2+; ala-L-asp-L; Sucrose; Dulcose; Gly-Phe; D-Serine; L-Glutamate; GABA; L-Serine; PAN; Na+; D-Methionine; N-Acetyl-D-glucosamine; Gly-Cys; Ursin; XAN; Gly-Gln; Riboflavin; Amylotriose; Sorbitol; D-Alanine; Mg; L-Malate; D-Mannose; Thyminose; Gly-Tyr; fe3; Co2+; L-Methionine S-oxide; 2-Oxoglutarate; Hg2+; Ala-Leu; gly-asp-L; D-Glucose; TRHL; D-Ribose; HYXN; gly-pro-L; Maltohexaose; Gly-Leu; O2; gly-glu-L; Ala-Gln; Uracil; L-Glutamine; met-L-ala-L; gly-asn-L; K+; Ala-His; Thiamin; CELB; CO2; Sulfate; meso-2,6-Diaminopimelate; ocdca; L-Valine; L-Arginine; Heme; Ca2+; Nicotinamide ribonucleotide; Folate; Menaquinone 7; Cl-; S-Ribosylhomocysteine; Putrescine; L-Isoleucine; L-Lysine; Spermidine; Mn2+; L-Tryptophan.
Boundary reactions, cytosol, both ways: Biomass.